A KEGG organism pathway
Organism: Rhodococcus sp. JVH1 (Prokaryotes > Bacteria > Actinomycetota > Rhodococcus)
Genes are placed on KEGG's reference pathway by orthology. The organism may not use every step.
Only part of this genome's gene assignments is listed here.

## Reaction sequence 1
1) Pantothenate => D-4'-Phosphopantothenate. ATP + Pantothenate <=> ADP + D-4'-Phosphopantothenate (R03018, EC 2.7.1.33). Catalysed by type I pantothenate kinase: coaA (JVH1_07065); type III pantothenate kinase: JVH1_14245.
2) D-4'-Phosphopantothenate => (R)-4'-Phosphopantothenoyl-L-cysteine. CTP + D-4'-Phosphopantothenate + L-Cysteine <=> CMP + Diphosphate + (R)-4'-Phosphopantothenoyl-L-cysteine (R04231, EC 6.3.2.5). Catalysed by phosphopantothenoylcysteine decarboxylase / phosphopantothenate---cysteine ligase: coaBC (JVH1_00700).
3) (R)-4'-Phosphopantothenoyl-L-cysteine => Pantetheine 4'-phosphate. (R)-4'-Phosphopantothenoyl-L-cysteine <=> Pantetheine 4'-phosphate + CO2 (R03269, EC 4.1.1.36). Catalysed by phosphopantothenoylcysteine decarboxylase / phosphopantothenate---cysteine ligase: coaBC.
4) Pantetheine 4'-phosphate <=> Dephospho-CoA. ATP + Pantetheine 4'-phosphate <=> Diphosphate + Dephospho-CoA (R03035, EC 2.7.7.3). Catalysed by pantetheine-phosphate adenylyltransferase: coaD (JVH1_03700).
5) Dephospho-CoA => CoA. ATP + Dephospho-CoA <=> ADP + CoA (R00130, EC 2.7.1.24). Catalysed by dephospho-CoA kinase: coaE (JVH1_32845).

## Reaction sequence 2 (genes listed for only part of it)
1) L-Valine <=> 3-Methyl-2-oxobutanoic acid. Reaction R01214.
2) 3-Methyl-2-oxobutanoic acid => 2-Dehydropantoate. 5,10-Methylenetetrahydrofolate + 3-Methyl-2-oxobutanoic acid + H2O <=> Tetrahydrofolate + 2-Dehydropantoate (R01226, EC 2.1.2.11). Catalysed by 3-methyl-2-oxobutanoate hydroxymethyltransferase: panB (JVH1_31880), JVH1_38350.
3) 2-Dehydropantoate <=> (R)-Pantoate. (R)-Pantoate + NADP+ <=> 2-Dehydropantoate + NADPH + H+ (R02472, EC 1.1.1.169). Catalysed by 2-dehydropantoate 2-reductase: JVH1_33540.
4) New starting compound: L-Aspartate => beta-Alanine. L-Aspartate <=> beta-Alanine + CO2 (R00489, EC 4.1.1.11). Catalysed by aspartate 1-decarboxylase: panD (JVH1_14250).
5) (R)-Pantoate + beta-Alanine => Pantothenate. ATP + (R)-Pantoate + beta-Alanine <=> AMP + Diphosphate + Pantothenate (R02473, EC 6.3.2.1). Catalysed by pantoate--beta-alanine ligase: panC (JVH1_14255).

## Further reactions
- 3-Aminopropanal => beta-Alanine. 3-Aminopropanal + NAD+ + H2O <=> beta-Alanine + NADH + H+ (R00904, EC 1.2.1.3). Catalysed by aldehyde dehydrogenase (NAD+): JVH1_10395.
- Pantetheine 4'-phosphate <=> Dephospho-CoA. Dephospho-CoA + H2O <=> Pantetheine 4'-phosphate + AMP (R03036, EC 3.6.1.9). Catalysed by nucleoside triphosphate diphosphatase: JVH1_07575.
- CoA + Apo-[acyl-carrier protein] => Acyl-carrier protein + Adenosine 3',5'-bisphosphate. CoA + Apo-[acyl-carrier protein] <=> Adenosine 3',5'-bisphosphate + Acyl-carrier protein (R01625, EC 2.7.8.7). Catalysed by holo-[acyl-carrier protein] synthase: acpS (JVH1_07610), JVH1_30230; enterobactin synthetase component D / holo-[acyl-carrier protein] synthase: npt (JVH1_03120).
- Acyl-carrier protein => Pantetheine 4'-phosphate + Apo-[acyl-carrier protein]. Acyl-carrier protein + H2O <=> Pantetheine 4'-phosphate + Apo-[acyl-carrier protein] (R01623, EC 3.1.4.14). Catalysed by [acyl-carrier-protein] phosphodiesterase: JVH1_03125.
- Pyruvate => (S)-2-Acetolactate. (S)-2-Acetolactate + CO2 <=> 2 Pyruvate (R00226, EC 2.2.1.6). Catalysed by acetolactate synthase I/II/III large subunit: JVH1_13525, JVH1_31060; acetolactate synthase I/III small subunit: ilvN (JVH1_03860).
- (S)-2-Acetolactate => (R)-2,3-Dihydroxy-3-methylbutanoate. (R)-2,3-Dihydroxy-3-methylbutanoate + NADP+ <=> (S)-2-Acetolactate + NADPH + H+ (R04439, EC 1.1.1.86). Catalysed by ketol-acid reductoisomerase: ilvC (JVH1_03855).
- (R)-2,3-Dihydroxy-3-methylbutanoate => 3-Methyl-2-oxobutanoic acid. (R)-2,3-Dihydroxy-3-methylbutanoate <=> 3-Methyl-2-oxobutanoic acid + H2O (R04441, EC 4.2.1.9). Catalysed by dihydroxy-acid dehydratase: ilvD (JVH1_03875), ilvD (JVH1_10885).
- 3-Ureidopropionate => beta-Alanine. 3-Ureidopropionate + H2O <=> beta-Alanine + CO2 + Ammonia (R00905, EC 3.5.1.6). Catalysed by beta-ureidopropionase / N-carbamoyl-L-amino-acid hydrolase: JVH1_22835.
- Pantetheine => Pantetheine 4'-phosphate. ATP + Pantetheine <=> ADP + Pantetheine 4'-phosphate (R02971, EC 2.7.1.33). Catalysed by type I pantothenate kinase: coaA; type III pantothenate kinase: JVH1_14245.
- N-((R)-Pantothenoyl)-L-cysteine => (R)-4'-Phosphopantothenoyl-L-cysteine. ATP + N-((R)-Pantothenoyl)-L-cysteine <=> ADP + (R)-4'-Phosphopantothenoyl-L-cysteine (R04391, EC 2.7.1.33). Catalysed by type I pantothenate kinase: coaA; type III pantothenate kinase: JVH1_14245.

This pathway is Pantothenate and CoA biosynthesis - Rhodococcus sp. JVH1.
KEGG pathway rhoj00770
Class: Metabolism > Metabolism of cofactors and vitamins

## Modules complete in this genome
- Valine/isoleucine biosynthesis, pyruvate => valine / 2-oxobutanoate => isoleucine (M00019)
- Pantothenate biosynthesis, valine/L-aspartate => pantothenate (M00119)
- Coenzyme A biosynthesis, pantothenate => CoA (M00120)
